O-Antigen nucleotide sugar biosynthesis - Pseudomonas chlororaphis subsp. aurantiaca
KEGG pathway pcp00541
Organism: Pseudomonas chlororaphis subsp. aurantiaca (Prokaryotes > Bacteria > other Gammaproteobacteria > Pseudomonas)
Derived from the reference map by orthology, which does not show that the pathway is active here.
Class: Metabolism > Glycan biosynthesis and metabolism

[Und-P-alpha-L-Ara4N biosynthesis, UDP-Glc => UDP-L-Ara4FN => Und-P-alpha-L-Ara4N (module M00761, complete in this genome)]
Step 1: UDP-glucose => UDP-glucuronate. UDP-glucose + H2O + 2 NAD+ <=> UDP-glucuronate + 2 NADH + 2 H+ (R00286, EC 1.1.1.22). Catalysed by UDPglucose 6-dehydrogenase: JM49_15625, JM49_15745.
Step 2: UDP-glucuronate => UDP-L-Ara4O. UDP-glucuronate + NAD+ <=> UDP-L-Ara4O + CO2 + NADH + H+ (R07658, EC 1.1.1.305). Catalysed by UDP-4-amino-4-deoxy-L-arabinose formyltransferase / UDP-glucuronic acid dehydrogenase (UDP-4-keto-hexauronic acid decarboxylating): JM49_15600.
Step 3: UDP-L-Ara4O => UDP-L-Ara4N. UDP-L-Ara4O + L-Glutamate <=> UDP-L-Ara4N + 2-Oxoglutarate (R07659, EC 2.6.1.87). Catalysed by UDP-4-amino-4-deoxy-L-arabinose-oxoglutarate aminotransferase: JM49_15590.
Step 4: UDP-L-Ara4N => UDP-L-Ara4FN. 10-Formyltetrahydrofolate + UDP-L-Ara4N <=> Tetrahydrofolate + UDP-L-Ara4FN (R07660, EC 2.1.2.13). Catalysed by UDP-4-amino-4-deoxy-L-arabinose formyltransferase / UDP-glucuronic acid dehydrogenase (UDP-4-keto-hexauronic acid decarboxylating): JM49_15600.
Step 5: UDP-L-Ara4FN => Undecaprenyl phosphate alpha-L-Ara4FN. UDP-L-Ara4FN + di-trans,poly-cis-Undecaprenyl phosphate <=> Undecaprenyl phosphate alpha-L-Ara4FN + UDP (R07661, EC 2.4.2.53). Catalysed by undecaprenyl-phosphate 4-deoxy-4-formamido-L-arabinose transferase: JM49_15595.
Step 6: Undecaprenyl phosphate alpha-L-Ara4FN => Undecaprenyl phosphate alpha-L-Ara4N. Undecaprenyl phosphate alpha-L-Ara4FN + H2O <=> Undecaprenyl phosphate alpha-L-Ara4N + Formate (R07662, EC 3.5.1.-). Catalysed by undecaprenyl phosphate-alpha-L-ara4FN deformylase: JM49_15605.

[CMP-KDO biosynthesis, ribulose-5P => CMP-KDO (module M00063, complete in this genome)]
Step 1: D-Ribulose 5-phosphate <=> D-Arabinose 5-phosphate. D-Arabinose 5-phosphate <=> D-Ribulose 5-phosphate (R01530, EC 5.3.1.13). Catalysed by arabinose-5-phosphate isomerase: JM49_25680.
Step 2: D-Arabinose 5-phosphate => 3-Deoxy-D-manno-octulosonate 8-phosphate. 3-Deoxy-D-manno-octulosonate 8-phosphate + Orthophosphate <=> Phosphoenolpyruvate + D-Arabinose 5-phosphate + H2O (R03254, EC 2.5.1.55). Catalysed by 2-dehydro-3-deoxyphosphooctonate aldolase (KDO 8-P synthase): JM49_24330.
Step 3: 3-Deoxy-D-manno-octulosonate 8-phosphate => 3-Deoxy-D-manno-octulosonate. 3-Deoxy-D-manno-octulosonate 8-phosphate + H2O <=> 3-Deoxy-D-manno-octulosonate + Orthophosphate (R03350, EC 3.1.3.45). Catalysed by 3-deoxy-D-manno-octulosonate 8-phosphate phosphatase (KDO 8-P phosphatase): JM49_25685.
Step 4: 3-Deoxy-D-manno-octulosonate => CMP-3-deoxy-D-manno-octulosonate. CTP + 3-Deoxy-D-manno-octulosonate <=> Diphosphate + CMP-3-deoxy-D-manno-octulosonate (R03351, EC 2.7.7.38). Catalysed by 3-deoxy-manno-octulosonate cytidylyltransferase (CMP-KDO synthetase): JM49_21375.

[dTDP-L-Rha biosynthesis, Glc-1P => dTDP-L-Rha (module M00793, complete in this genome)]
Step 1: D-Glucose 1-phosphate => dTDP-glucose. dTTP + D-Glucose 1-phosphate <=> Diphosphate + dTDP-glucose (R02328, EC 2.7.7.24). Catalysed by glucose-1-phosphate thymidylyltransferase: JM49_28900.
Step 2: dTDP-glucose => dTDP-4-oxo-6-deoxy-D-glucose. dTDP-glucose <=> dTDP-4-oxo-6-deoxy-D-glucose + H2O (R06513, EC 4.2.1.46). Catalysed by dTDP-glucose 4,6-dehydratase: JM49_28895.
Step 3: dTDP-4-oxo-6-deoxy-D-glucose <=> dTDP-4-dehydro-beta-L-rhamnose (R06514, EC 5.1.3.13). Catalysed by dTDP-4-dehydrorhamnose 3,5-epimerase: JM49_22250, JM49_28905.
Step 4: dTDP-4-dehydro-beta-L-rhamnose => dTDP-L-rhamnose. dTDP-L-rhamnose + NADP+ <=> dTDP-4-dehydro-beta-L-rhamnose + NADPH + H+ (R02777, EC 1.1.1.133). Catalysed by dTDP-4-dehydrorhamnose reductase: JM49_03690, JM49_28910.

[UDP-QuiNAc biosynthesis, UDP-GlcNAc => UDP-QuiNAc (module M01009, complete in this genome)]
Step 1: UDP-N-acetyl-alpha-D-glucosamine => UDP-2-acetamido-4-dehydro-2,6-dideoxyglucose. UDP-N-acetyl-alpha-D-glucosamine <=> UDP-2-acetamido-4-dehydro-2,6-dideoxyglucose + H2O (R10266, EC 4.2.1.135). Catalysed by UDP-N-acetylglucosamine 4,6-dehydratase: JM49_09395.
Step 2: UDP-2-acetamido-4-dehydro-2,6-dideoxyglucose => UDP-2-acetamido-2,6-dideoxy-alpha-D-glucose. UDP-2-acetamido-4-dehydro-2,6-dideoxyglucose + NADPH + H+ <=> UDP-2-acetamido-2,6-dideoxy-alpha-D-glucose + NADP+ (R12556, EC 1.1.1.426). Catalysed by UDP-N-acetyl-alpha-D-quinovosamine dehydrogenase: JM49_09385. Alternatively: UDP-2-acetamido-4-dehydro-2,6-dideoxyglucose + NADH + H+ <=> UDP-2-acetamido-2,6-dideoxy-alpha-D-glucose + NAD+ (R12760, EC 1.1.1.426). Catalysed by UDP-N-acetyl-alpha-D-quinovosamine dehydrogenase: JM49_09385.

[GDP-D-Rha biosynthesis, GDP-Man => GDP-D-Rha (module M01018, complete in this genome)]
Step 1: GDP-mannose => GDP-4-dehydro-6-deoxy-D-mannose. GDP-mannose <=> GDP-4-dehydro-6-deoxy-D-mannose + H2O (R00888, EC 4.2.1.47). Catalysed by GDPmannose 4,6-dehydratase: JM49_09365.
Step 2: GDP-4-dehydro-6-deoxy-D-mannose => GDP-6-deoxy-D-mannose. GDP-6-deoxy-D-mannose + NAD+ <=> GDP-4-dehydro-6-deoxy-D-mannose + NADH + H+ (R03397, EC 1.1.1.281). Catalysed by GDP-4-dehydro-6-deoxy-D-mannose reductase: JM49_00325. Alternatively: GDP-6-deoxy-D-mannose + NADP+ <=> GDP-4-dehydro-6-deoxy-D-mannose + NADPH + H+ (R03399, EC 1.1.1.281). Catalysed by GDP-4-dehydro-6-deoxy-D-mannose reductase: JM49_00325.

[GDP-6-deoxy-Tal biosynthesis, GDP-Man => GDP-6-deoxy-Tal (module M01019, complete in this genome)]
Step 1: GDP-mannose => GDP-4-dehydro-6-deoxy-D-mannose. Reaction R00888 (JM49_09365), as in step 1 of module M01018.
Step 2: GDP-4-dehydro-6-deoxy-D-mannose => GDP-6-deoxy-D-talose. GDP-6-deoxy-D-talose + NAD+ <=> GDP-4-dehydro-6-deoxy-D-mannose + NADH + H+ (R03396, EC 1.1.1.135). Catalysed by GDP-6-deoxy-D-talose 4-dehydrogenase: JM49_09370. Alternatively: GDP-6-deoxy-D-talose + NADP+ <=> GDP-4-dehydro-6-deoxy-D-mannose + NADPH + H+ (R03398, EC 1.1.1.135). Catalysed by GDP-6-deoxy-D-talose 4-dehydrogenase: JM49_09370.

[ADP-LDmanHep biosynthesis, sedoheptulose-7P => ADP-LDmanHep (module M00064, partly present)]
Step 1: Sedoheptulose 7-phosphate <=> D-glycero-beta-D-manno-Heptose 7-phosphate (R05645, EC 5.3.1.28). Catalysed by D-sedoheptulose 7-phosphate isomerase: JM49_05960.
Step 2: D-glycero-beta-D-manno-Heptose 7-phosphate => D-glycero-beta-D-manno-Heptose 1,7-bisphosphate. ATP + D-glycero-beta-D-manno-Heptose 7-phosphate <=> ADP + D-glycero-beta-D-manno-Heptose 1,7-bisphosphate (R05646, EC 2.7.1.167). Catalysed by D-beta-D-heptose 7-phosphate kinase / D-beta-D-heptose 1-phosphate adenosyltransferase: JM49_27730.
Step 3: D-glycero-beta-D-manno-Heptose 1,7-bisphosphate => D-glycero-beta-D-manno-Heptose 1-phosphate. D-glycero-beta-D-manno-Heptose 1,7-bisphosphate + H2O <=> D-glycero-beta-D-manno-Heptose 1-phosphate + Orthophosphate (R05647, EC 3.1.3.82). Catalysed by D-glycero-D-manno-heptose 1,7-bisphosphate phosphatase: JM49_30490.
Step 4: D-glycero-beta-D-manno-Heptose 1-phosphate => ADP-D-glycero-beta-D-manno-heptose. ATP + D-glycero-beta-D-manno-Heptose 1-phosphate <=> Diphosphate + ADP-D-glycero-beta-D-manno-heptose (R05644, EC 2.7.7.70). Catalysed by D-beta-D-heptose 7-phosphate kinase / D-beta-D-heptose 1-phosphate adenosyltransferase: JM49_27730.
Step 5: ADP-D-glycero-beta-D-manno-heptose => ADP-L-glycero-beta-D-manno-heptose. Reaction R05176. No gene is listed for this step.

[CDP-Abe biosynthesis, Glc-1P => CDP-Abe (module M01030, partly present)]
Step 1: D-Glucose 1-phosphate <=> CDP-glucose. CTP + D-Glucose 1-phosphate <=> Diphosphate + CDP-glucose (R00956, EC 2.7.7.33). Catalysed by glucose-1-phosphate cytidylyltransferase: JM49_22260.
Step 2: CDP-glucose => CDP-4-dehydro-6-deoxy-D-glucose. CDP-glucose <=> CDP-4-dehydro-6-deoxy-D-glucose + H2O (R02426, EC 4.2.1.45). Catalysed by CDP-glucose 4,6-dehydratase: JM49_22255.
Step 3: CDP-4-dehydro-6-deoxy-D-glucose => CDP-4-dehydro-3,6-dideoxy-D-glucose. CDP-4-dehydro-3,6-dideoxy-D-glucose + NAD+ + H2O <=> CDP-4-dehydro-6-deoxy-D-glucose + NADH + H+ (R03391, EC 1.17.1.1). Catalysed by CDP-4-dehydro-6-deoxyglucose reductase, E3: JM49_01485. Alternatively: CDP-4-dehydro-3,6-dideoxy-D-glucose + NADP+ + H2O <=> CDP-4-dehydro-6-deoxy-D-glucose + NADPH + H+ (R03392, EC 1.17.1.1). Catalysed by CDP-4-dehydro-6-deoxyglucose reductase, E3: JM49_01485.
Step 4: CDP-4-dehydro-3,6-dideoxy-D-glucose => CDP-abequose. Reaction R08711. No gene is listed for this step.

[GDP-DDmanHep biosynthesis, sedoheptulose-7P => GDP-DDmanHep (module M01028, partly present)]
Step 1: Sedoheptulose 7-phosphate <=> D-glycero-alpha-D-manno-Heptose 7-phosphate (R09769, EC 5.3.1.28). Catalysed by D-sedoheptulose 7-phosphate isomerase: JM49_05960.
Step 2: D-glycero-alpha-D-manno-Heptose 7-phosphate => D-glycero-alpha-D-manno-Heptose 1,7-bisphosphate. Reaction R09770. No gene is listed for this step.
Step 3: D-glycero-alpha-D-manno-Heptose 1,7-bisphosphate => D-glycero-alpha-D-manno-Heptose 1-phosphate. D-glycero-alpha-D-manno-Heptose 1,7-bisphosphate + H2O <=> D-glycero-alpha-D-manno-Heptose 1-phosphate + Orthophosphate (R09771, EC 3.1.3.83). Catalysed by D-glycero-D-manno-heptose 1,7-bisphosphate phosphatase: JM49_30490.
Step 4: D-glycero-alpha-D-manno-Heptose 1-phosphate => GDP-D-glycero-alpha-D-manno-heptose. Reaction R09772. No gene is listed for this step.

[Further reactions]
- UDP-N-acetyl-alpha-D-glucosamine => UDP-2-acetamido-2,6-dideoxy-beta-L-arabino-hexos-4-ulose. UDP-N-acetyl-alpha-D-glucosamine <=> UDP-2-acetamido-2,6-dideoxy-beta-L-arabino-hexos-4-ulose + H2O (R09697, EC 4.2.1.115). Catalysed by UDP-N-acetylglucosamine 4,6-dehydratase: JM49_22220.
- Pseudaminic acid => CMP-pseudaminic acid. Pseudaminic acid + CTP <=> CMP-pseudaminic acid + Diphosphate (R09843, EC 2.7.7.81). Catalysed by pseudaminic acid cytidylyltransferase: JM49_22210.
- D-Mannose 1-phosphate <=> GDP-mannose. GTP + D-Mannose 1-phosphate <=> Diphosphate + GDP-mannose (R00885, EC 2.7.7.13). Catalysed by mannose-1-phosphate guanylyltransferase / mannose-6-phosphate isomerase: JM49_04900, cpsB (JM49_09345), JM49_25180.
- D-Glucose 1-phosphate <=> UDP-glucose. UTP + D-Glucose 1-phosphate <=> Diphosphate + UDP-glucose (R00289, EC 2.7.7.9). Catalysed by UTP--glucose-1-phosphate uridylyltransferase: JM49_13835.
- N-Acetyl-alpha-D-glucosamine 1-phosphate => UDP-N-acetyl-alpha-D-glucosamine. UTP + N-Acetyl-alpha-D-glucosamine 1-phosphate <=> Diphosphate + UDP-N-acetyl-alpha-D-glucosamine (R00416, EC 2.7.7.23). Catalysed by bifunctional UDP-N-acetylglucosamine pyrophosphorylase / glucosamine-1-phosphate N-acetyltransferase: glmU (JM49_00085).

[Modules complete in this genome]
- CMP-KDO biosynthesis, ribulose-5P => CMP-KDO (M00063)
- Und-P-alpha-L-Ara4N biosynthesis, UDP-Glc => UDP-L-Ara4FN => Und-P-alpha-L-Ara4N (M00761)
- dTDP-L-Rha biosynthesis, Glc-1P => dTDP-L-Rha (M00793)
- UDP-QuiNAc biosynthesis, UDP-GlcNAc => UDP-QuiNAc (M01009)
- GDP-D-Rha biosynthesis, GDP-Man => GDP-D-Rha (M01018)
- GDP-6-deoxy-Tal biosynthesis, GDP-Man => GDP-6-deoxy-Tal (M01019)
